enterobactin biosynthesis in an organism or community that the file does not name
Subsystem of output_pathwaytools_ec042 (PaulineGHG/aucomana), a genome-scale metabolic model of an organism or community that the file does not name. It holds 8 reactions and 3 genes.

1. enterobactin synthetase
   ATP + 2,3-dihydroxybenzoate + H+ -> (2,3-dihydroxybenzoyl)adenylate + diphosphate  (cytosol)
   Genes: (EC042_0632) or (EC042_0624)

2. enterobactin synthetase
   (2,3-dihydroxybenzoyl)adenylate + a holo-[EntB aryl-carrier protein] -> a 2,3-dihydroxybenzoyl-[EntB aryl-carrier protein] + AMP + H+  (cytosol)
   Genes: (EC042_0632) or (EC042_0624)

3. enterobactin synthetase component F
   a 2,3-dihydroxybenzoyl-[EntB aryl-carrier protein] + a seryl-[EntF L-seryl-carrier protein] -> a holo-[EntB aryl-carrier protein] + an N-(2,3-dihydroxybenzoyl)-seryl-[EntF L-seryl-carrier protein] + H+  (cytosol)
   Genes: EC042_0624

4. enterobactin synthetase component F
   3 an N-(2,3-dihydroxybenzoyl)-seryl-[EntF L-seryl-carrier protein] -> enterobactin + 3 a holo-[EntF L-seryl-carrier protein]  (cytosol)
   Genes: EC042_0624

5. enterobactin synthetase component F
   a holo-[EntF L-seryl-carrier protein] + (L-seryl)adenylate -> a seryl-[EntF L-seryl-carrier protein] + AMP + H+  (cytosol)
   Genes: EC042_0624

6. holo-[acyl-carrier-protein] synthase
   an apo-[EntB aryl-carrier protein] + CoA -> a holo-[EntB aryl-carrier protein] + adenosine 3',5'-bisphosphate + H+  (cytosol)
   Genes: EC042_2767

7. enterobactin synthetase component F
   L-serine + ATP + H+ -> (L-seryl)adenylate + diphosphate  (cytosol)
   Genes: EC042_0624

8. holo-[acyl-carrier-protein] synthase
   an apo-[EntF L-seryl-carrier protein] + CoA -> a holo-[EntF L-seryl-carrier protein] + adenosine 3',5'-bisphosphate + H+  (cytosol)
   Genes: EC042_2767